Path2Models BMID000000141680: Ascorbate and aldarate metabolism
Organism: Magnetospirillum magneticum (strain AMB-1 / ATCC 700264)
2 reactions and 3 genes.
The model assigns no subsystems; reactions are grouped by the KEGG pathway of their KEGG reaction, so a group may be only a fragment of its pathway. Arrows are two-way because the pipeline did not curate directions.

1. UDP-glucose:NAD+ 6-oxidoreductase (MNXR24865_i), EC 1.1.1.22
   H2O + UDP-D-glucose(2-) + 2 NAD(+) <-> 3 H(+) + 2 NADH(2-) + UDP-alpha-D-glucuronate(3-)  (intracellular)
   Genes: amb0576 or MetaCyc_GJNU_581_MONOMER
   KEGG R00286

2. R07677 (MNXR30752_i), EC 3.1.1.-
   H2O + L-ascorbate-6-phosphate <-> H(+) + 3-dehydro-L-gulonate 6-phosphate  (intracellular)
   Genes: amb2285
   KEGG R07677

Genes: amb0576, MetaCyc_GJNU_581_MONOMER, amb2285